A KEGG organism pathway
Organism: Sphingobium sp. TA15 (Prokaryotes > Bacteria > Alphaproteobacteria > Sphingobium)
Derived from the reference map by orthology, which does not show that the pathway is active here.
Only part of this genome's gene assignments is listed here.

[Reactions]
* trans-Cinnamate => cis-3-(3-Carboxyethenyl)-3,5-cyclohexadiene-1,2-diol. trans-Cinnamate + Oxygen + NADH + H+ <=> cis-3-(3-Carboxyethenyl)-3,5-cyclohexadiene-1,2-diol + NAD+ (R06783, EC 1.14.12.19). Catalysed by 3-phenylpropionate/trans-cinnamate dioxygenase ferredoxin reductase component: Sj15T_17960.
* 2-(1,2-Epoxy-1,2-dihydrophenyl)acetyl-CoA <=> 2-Oxepin-2(3H)-ylideneacetyl-CoA (R09837, EC 5.3.3.18). Catalysed by 2-(1,2-epoxy-1,2-dihydrophenyl)acetyl-CoA isomerase: Sj15T_29450, paaG_3 (Sj15T_38230).
* 3-Oxo-5,6-dehydrosuberyl-CoA => 5-Carboxy-2-pentenoyl-CoA. 3-Oxo-5,6-dehydrosuberyl-CoA + CoA <=> 5-Carboxy-2-pentenoyl-CoA + Acetyl-CoA (R09839, EC 2.3.1.223). Catalysed by 2-(1,2-epoxy-1,2-dihydrophenyl)acetyl-CoA isomerase: Sj15T_29450, paaG_3.
* Phenylpropanoate => cis-3-(Carboxy-ethyl)-3,5-cyclo-hexadiene-1,2-diol. Phenylpropanoate + Oxygen + NADH + H+ <=> cis-3-(Carboxy-ethyl)-3,5-cyclo-hexadiene-1,2-diol + NAD+ (R06782, EC 1.14.12.19). Catalysed by 3-phenylpropionate/trans-cinnamate dioxygenase ferredoxin reductase component: Sj15T_17960.
* Phenylpyruvate <=> L-Phenylalanine. L-Phenylalanine + 2-Oxoglutarate <=> Phenylpyruvate + L-Glutamate (R00694, EC 2.6.1.1, 2.6.1.9). Catalysed by aspartate aminotransferase: Sj15T_34410; histidinol-phosphate aminotransferase: Sj15T_17460, hisC_1 (Sj15T_17470), hisC_2 (Sj15T_28620).

The pathway described above: Phenylalanine metabolism - Sphingobium sp. TA15
KEGG pathway spta00360
Class: Metabolism > Amino acid metabolism
